Glycine, serine and threonine metabolism in Latilactobacillus sakei
Subsystem of Latilactobacillus_sakei_ELA214064__testmultiplegenomes_RAST_fbamodel_SEED_model (TheMEMOLab/SalmonMicrobialGenomeAtlas_SMGA), a genome-scale metabolic model of Latilactobacillus sakei. It holds 9 reactions and 15 genes.
The model file names no subsystems; reactions are grouped by the subsystem or pathway that their identifiers have in BiGG, VMH, KEGG or MetaCyc, so a group may be only a fragment of its pathway.

- ATP + Glycerate → ADP + H+ + 3-Phosphoglycerate in the cytosol_0. ATP:(R)-glycerate 3-phosphotransferase (EC 2.7.1.31), encoded by Latilactobacillus_sakei_ELA214064__testmultiplegenomes.RAST.CDS.1789.
- NAD + 3-Phosphoglycerate ⇌ NADH + H+ + 3-Phosphonooxypyruvate in the cytosol_0. 3-Phospho-D-glycerate:NAD+ 2-oxidoreductase (EC 1.1.1.95), encoded by Latilactobacillus_sakei_ELA214064__testmultiplegenomes.RAST.CDS.2080 or Latilactobacillus_sakei_ELA214064__testmultiplegenomes.RAST.CDS.695.
- L-Threonine → NH3 + 2-Oxobutyrate in the cytosol_0. L threonine ammonia lyase 2 oxobutanoate forming (EC 4.3.1.19), encoded by Latilactobacillus_sakei_ELA214064__testmultiplegenomes.RAST.CDS.1096.
- NAD + L-Threonine ⇌ NADH + H+ + L-2-Amino-acetoacetate in the cytosol_0. L-Threonine:NAD+ oxidoreductase (EC 1.1.1.103), encoded by Latilactobacillus_sakei_ELA214064__testmultiplegenomes.RAST.CDS.1609.
- NAD + Choline ⇌ NADH + H+ + Betaine aldehyde in the cytosol_0. choline dehydrogenase (EC 1.1.1.1), encoded by Latilactobacillus_sakei_ELA214064__testmultiplegenomes.RAST.CDS.1905 or Latilactobacillus_sakei_ELA214064__testmultiplegenomes.RAST.CDS.1144 or Latilactobacillus_sakei_ELA214064__testmultiplegenomes.RAST.CDS.1314 or Latilactobacillus_sakei_ELA214064__testmultiplegenomes.RAST.CDS.1642 or Latilactobacillus_sakei_ELA214064__testmultiplegenomes.RAST.CDS.692.
- Acetyl-CoA + Glycine → CoA + L-2-Amino-acetoacetate in the cytosol_0. Acetyl CoA glycine C acetyltransferase (EC 2.3.1.29), encoded by Latilactobacillus_sakei_ELA214064__testmultiplegenomes.RAST.CDS.1608.
- L-Serine → NH3 + Pyruvate in the cytosol_0. L-serine ammonia-lyase (EC 4.2.1.13, 4.3.1.17, 4.3.1.19), encoded by (Latilactobacillus_sakei_ELA214064__testmultiplegenomes.RAST.CDS.1374 and Latilactobacillus_sakei_ELA214064__testmultiplegenomes.RAST.CDS.1375) or Latilactobacillus_sakei_ELA214064__testmultiplegenomes.RAST.CDS.1096.
- H2O + Glycine + 5-10-Methylenetetrahydrofolate ⇌ L-Serine + Tetrahydrofolate in the cytosol_0. 5,10-Methylenetetrahydrofolate:glycine hydroxymethyltransferase (EC 2.1.2.1), encoded by Latilactobacillus_sakei_ELA214064__testmultiplegenomes.RAST.CDS.477.
- Tetrahydrofolate + S-Aminomethyldihydrolipoylprotein → NH3 + 5-10-Methylenetetrahydrofolate + Dihydrolipolprotein in the cytosol_0. S aminomethyldihydrolipoylprotein 6S tetrahydrofolate aminomethyltransferase ammonia forming (EC 2.1.2.10), encoded by Latilactobacillus_sakei_ELA214064__testmultiplegenomes.RAST.CDS.494.